Organism: Homo sapiens

## Associated metabolites
PC(18:3(9Z,12Z,15Z)/18:2(10E,12Z)+=O(9)); PC(18:3(9Z,12Z,15Z)/18:2(9Z,11E)+=O(13)); PC(18:3(9Z,12Z,15Z)/18:3(10,12,15)-OH(9)); PC(18:3(9Z,12Z,15Z)/18:3(9,11,15)-OH(13)); PC(18:3(9Z,12Z,15Z)/19:0); PC(18:3(9Z,12Z,15Z)/19:1(9Z)); PC(18:3(9Z,12Z,15Z)/20:3(5Z,11Z,14Z)-O(8,9)); PC(18:3(9Z,12Z,15Z)/20:3(5Z,8Z,11Z)-O(14R,15S)); PC(18:3(9Z,12Z,15Z)/20:3(5Z,8Z,14Z)-O(11S,12R)); PC(18:3(9Z,12Z,15Z)/20:3(6,8,11)-OH(5)); PC(18:3(9Z,12Z,15Z)/20:3(8Z,11Z,14Z)-2OH(5,6)); PC(18:3(9Z,12Z,15Z)/20:3(8Z,11Z,14Z)-O(5,6)); PC(18:3(9Z,12Z,15Z)/20:4(5E,8Z,12Z,14Z)-OH(11R)); PC(18:3(9Z,12Z,15Z)/20:4(5Z,7E,11Z,14Z)-OH(9)); PC(18:3(9Z,12Z,15Z)/20:4(5Z,8Z,10E,14Z)-OH(12S)); PC(18:3(9Z,12Z,15Z)/20:4(5Z,8Z,11Z,13E)+=O(15)); PC(18:3(9Z,12Z,15Z)/20:4(5Z,8Z,11Z,13E)-OH(15S)); PC(18:3(9Z,12Z,15Z)/20:4(5Z,8Z,11Z,14Z)-OH(16R)); PC(18:3(9Z,12Z,15Z)/20:4(5Z,8Z,11Z,14Z)-OH(17)); PC(18:3(9Z,12Z,15Z)/20:4(5Z,8Z,11Z,14Z)-OH(18R)); PC(18:3(9Z,12Z,15Z)/20:4(5Z,8Z,11Z,14Z)-OH(19S)); PC(18:3(9Z,12Z,15Z)/20:4(5Z,8Z,11Z,14Z)-OH(20)); PC(18:3(9Z,12Z,15Z)/20:4(6E,8Z,11Z,13E)-2OH(5S,15S)); PC(18:3(9Z,12Z,15Z)/20:4(6E,8Z,11Z,14Z)+=O(5)); PC(18:3(9Z,12Z,15Z)/20:4(6E,8Z,11Z,14Z)-OH(5S)); PC(18:3(9Z,12Z,15Z)/20:4(6Z,8E,10E,14Z)-2OH(5S,12R)); PC(18:3(9Z,12Z,15Z)/20:4(7E,9E,11Z,13E)-3OH(5S,6R,15S)); PC(18:3(9Z,12Z,15Z)/20:4(8Z,11Z,14Z,17Z)-2OH(5S,6R)); PC(18:3(9Z,12Z,15Z)/20:5(5Z,8Z,10E,14Z,17Z)-OH(12)); PC(18:3(9Z,12Z,15Z)/20:5(5Z,8Z,11Z,14Z,16E)-OH(18)); PC(18:3(9Z,12Z,15Z)/20:5(5Z,8Z,11Z,14Z,16E)-OH(18R)); PC(18:3(9Z,12Z,15Z)/20:5(6E,8Z,11Z,14Z,17Z)-OH(5)); PC(18:3(9Z,12Z,15Z)/20:5(7Z,9Z,11E,13E,17Z)-3OH(5,6,15)); PC(18:3(9Z,12Z,15Z)/22:5(4Z,7Z,10Z,13Z,19Z)-O(16,17)); PC(18:3(9Z,12Z,15Z)/22:6(4Z,7Z,10Z,12E,16Z,19Z)-OH(14)); PC(18:3(9Z,12Z,15Z)/22:6(4Z,7Z,10Z,13E,15E,19Z)-OH(17)); PC(18:3(9Z,12Z,15Z)/22:6(4Z,7Z,11E,13Z,15E,19Z)-2OH(10S,17)); PC(18:3(9Z,12Z,15Z)/22:6(4Z,8Z,10Z,13Z,16Z,19Z)-OH(7)); PC(18:3(9Z,12Z,15Z)/22:6(5Z,7Z,10Z,13Z,16Z,19Z)-OH(4)); PC(18:3(9Z,12Z,15Z)/22:6(5Z,8E,10Z,13Z,15E,19Z)-2OH(7S, 17S)); PC(18:3(9Z,12Z,15Z)/5-iso PGF2VI); PC(18:3(9Z,12Z,15Z)/6 keto-PGF1alpha); PC(18:3(9Z,12Z,15Z)/LTE4); PC(18:3(9Z,12Z,15Z)/PGD1); PC(18:3(9Z,12Z,15Z)/PGD2); PC(18:3(9Z,12Z,15Z)/PGE1); PC(18:3(9Z,12Z,15Z)/PGE2); PC(18:3(9Z,12Z,15Z)/PGF1alpha); PC(18:3(9Z,12Z,15Z)/PGF2alpha); PC(18:3(9Z,12Z,15Z)/PGJ2); PC(18:3(9Z,12Z,15Z)/TXB2); PC(18:4(6Z,9Z,12Z,15Z)/18:1(12Z)-2OH(9,10)); PC(18:4(6Z,9Z,12Z,15Z)/18:1(12Z)-O(9S,10R)); PC(18:4(6Z,9Z,12Z,15Z)/18:1(9Z)-O(12,13)); PC(18:4(6Z,9Z,12Z,15Z)/18:2(10E,12Z)+=O(9)); PC(18:4(6Z,9Z,12Z,15Z)/18:2(9Z,11E)+=O(13)); PC(18:4(6Z,9Z,12Z,15Z)/18:3(10,12,15)-OH(9)); PC(18:4(6Z,9Z,12Z,15Z)/18:3(9,11,15)-OH(13)); PC(18:4(6Z,9Z,12Z,15Z)/20:3(5Z,11Z,14Z)-O(8,9)); PC(18:4(6Z,9Z,12Z,15Z)/20:3(5Z,8Z,11Z)-O(14R,15S)); PC(18:4(6Z,9Z,12Z,15Z)/20:3(5Z,8Z,14Z)-O(11S,12R)); PC(18:4(6Z,9Z,12Z,15Z)/20:3(6,8,11)-OH(5)); PC(18:4(6Z,9Z,12Z,15Z)/20:3(8Z,11Z,14Z)-2OH(5,6)); PC(18:4(6Z,9Z,12Z,15Z)/20:3(8Z,11Z,14Z)-O(5,6)); PC(18:4(6Z,9Z,12Z,15Z)/20:4(5E,8Z,12Z,14Z)-OH(11R)); PC(18:4(6Z,9Z,12Z,15Z)/20:4(5Z,7E,11Z,14Z)-OH(9)); PC(18:4(6Z,9Z,12Z,15Z)/20:4(5Z,8Z,10E,14Z)-OH(12S)); PC(18:4(6Z,9Z,12Z,15Z)/20:4(5Z,8Z,11Z,13E)+=O(15)); PC(18:4(6Z,9Z,12Z,15Z)/20:4(5Z,8Z,11Z,13E)-OH(15S)); PC(18:4(6Z,9Z,12Z,15Z)/20:4(5Z,8Z,11Z,14Z)-OH(16R)); PC(18:4(6Z,9Z,12Z,15Z)/20:4(5Z,8Z,11Z,14Z)-OH(17)); PC(18:4(6Z,9Z,12Z,15Z)/20:4(5Z,8Z,11Z,14Z)-OH(18R)); PC(18:4(6Z,9Z,12Z,15Z)/20:4(5Z,8Z,11Z,14Z)-OH(19S)); PC(18:4(6Z,9Z,12Z,15Z)/20:4(5Z,8Z,11Z,14Z)-OH(20)); PC(18:4(6Z,9Z,12Z,15Z)/20:4(6E,8Z,11Z,13E)-2OH(5S,15S)); PC(18:4(6Z,9Z,12Z,15Z)/20:4(6E,8Z,11Z,14Z)+=O(5)); PC(18:4(6Z,9Z,12Z,15Z)/20:4(6E,8Z,11Z,14Z)-OH(5S)); PC(18:4(6Z,9Z,12Z,15Z)/20:4(6Z,8E,10E,14Z)-2OH(5S,12R)); PC(18:4(6Z,9Z,12Z,15Z)/20:4(7E,9E,11Z,13E)-3OH(5S,6R,15S)); PC(18:4(6Z,9Z,12Z,15Z)/20:4(8Z,11Z,14Z,17Z)-2OH(5S,6R)); PC(18:4(6Z,9Z,12Z,15Z)/20:5(5Z,8Z,10E,14Z,17Z)-OH(12)); PC(18:4(6Z,9Z,12Z,15Z)/20:5(5Z,8Z,11Z,14Z,16E)-OH(18)); PC(18:4(6Z,9Z,12Z,15Z)/20:5(5Z,8Z,11Z,14Z,16E)-OH(18R)); PC(18:4(6Z,9Z,12Z,15Z)/20:5(6E,8Z,11Z,14Z,17Z)-OH(5)); PC(18:4(6Z,9Z,12Z,15Z)/20:5(7Z,9Z,11E,13E,17Z)-3OH(5,6,15)); PC(18:4(6Z,9Z,12Z,15Z)/22:5(4Z,7Z,10Z,13Z,19Z)-O(16,17)); PC(18:4(6Z,9Z,12Z,15Z)/22:6(4Z,7Z,10Z,12E,16Z,19Z)-OH(14)); PC(18:4(6Z,9Z,12Z,15Z)/22:6(4Z,7Z,10Z,13E,15E,19Z)-OH(17)); PC(18:4(6Z,9Z,12Z,15Z)/22:6(4Z,7Z,11E,13Z,15E,19Z)-2OH(10S,17)); PC(18:4(6Z,9Z,12Z,15Z)/22:6(4Z,8Z,10Z,13Z,16Z,19Z)-OH(7)); PC(18:4(6Z,9Z,12Z,15Z)/22:6(5Z,7Z,10Z,13Z,16Z,19Z)-OH(4)); PC(18:4(6Z,9Z,12Z,15Z)/22:6(5Z,8E,10Z,13Z,15E,19Z)-2OH(7S, 17S)); PC(18:4(6Z,9Z,12Z,15Z)/5-iso PGF2VI); PC(18:4(6Z,9Z,12Z,15Z)/6 keto-PGF1alpha); PC(18:4(6Z,9Z,12Z,15Z)/LTE4); PC(18:4(6Z,9Z,12Z,15Z)/PGD1); PC(18:4(6Z,9Z,12Z,15Z)/PGD2); PC(18:4(6Z,9Z,12Z,15Z)/PGE1); PC(18:4(6Z,9Z,12Z,15Z)/PGE2); PC(18:4(6Z,9Z,12Z,15Z)/PGF1alpha); PC(18:4(6Z,9Z,12Z,15Z)/PGF2alpha); PC(18:4(6Z,9Z,12Z,15Z)/PGJ2); PC(18:4(6Z,9Z,12Z,15Z)/TXB2); PC(20:0/18:1(12Z)-2OH(9,10)); PC(20:0/18:1(12Z)-O(9S,10R)); PC(20:0/18:1(9Z)-O(12,13)); PC(20:0/18:2(10E,12Z)+=O(9)); PC(20:0/18:2(9Z,11E)+=O(13)); PC(20:0/18:3(10,12,15)-OH(9)); PC(20:0/18:3(9,11,15)-OH(13)); PC(20:0/20:3(5Z,11Z,14Z)-O(8,9)); PC(20:0/20:3(5Z,8Z,11Z)-O(14R,15S)); PC(20:0/20:3(5Z,8Z,14Z)-O(11S,12R)); PC(20:0/20:3(6,8,11)-OH(5)); PC(20:0/20:3(8Z,11Z,14Z)-2OH(5,6)); PC(20:0/20:3(8Z,11Z,14Z)-O(5,6)); PC(20:0/20:4(5E,8Z,12Z,14Z)-OH(11R)); PC(20:0/20:4(5Z,7E,11Z,14Z)-OH(9)); PC(20:0/20:4(5Z,8Z,10E,14Z)-OH(12S)); PC(20:0/20:4(5Z,8Z,11Z,13E)+=O(15)); PC(20:0/20:4(5Z,8Z,11Z,13E)-OH(15S)); PC(20:0/20:4(5Z,8Z,11Z,14Z)-OH(16R)); PC(20:0/20:4(5Z,8Z,11Z,14Z)-OH(17)); PC(20:0/20:4(5Z,8Z,11Z,14Z)-OH(18R)); PC(20:0/20:4(5Z,8Z,11Z,14Z)-OH(19S)); PC(20:0/20:4(5Z,8Z,11Z,14Z)-OH(20)); PC(20:0/20:4(6E,8Z,11Z,13E)-2OH(5S,15S)); PC(20:0/20:4(6E,8Z,11Z,14Z)+=O(5)); PC(20:0/20:4(6E,8Z,11Z,14Z)-OH(5S)); PC(20:0/20:4(6Z,8E,10E,14Z)-2OH(5S,12R)); PC(20:0/20:4(7E,9E,11Z,13E)-3OH(5S,6R,15S)); PC(20:0/20:4(8Z,11Z,14Z,17Z)-2OH(5S,6R)); PC(20:0/20:5(5Z,8Z,10E,14Z,17Z)-OH(12)); PC(20:0/20:5(5Z,8Z,11Z,14Z,16E)-OH(18)); PC(20:0/20:5(5Z,8Z,11Z,14Z,16E)-OH(18R)); PC(20:0/20:5(6E,8Z,11Z,14Z,17Z)-OH(5)); PC(20:0/20:5(7Z,9Z,11E,13E,17Z)-3OH(5,6,15)); PC(20:0/22:5(4Z,7Z,10Z,13Z,19Z)-O(16,17)); PC(20:0/22:6(4Z,7Z,10Z,12E,16Z,19Z)-OH(14)); PC(20:0/22:6(4Z,7Z,10Z,13E,15E,19Z)-OH(17)); PC(20:0/22:6(4Z,7Z,11E,13Z,15E,19Z)-2OH(10S,17)); PC(20:0/22:6(4Z,8Z,10Z,13Z,16Z,19Z)-OH(7)); PC(20:0/22:6(5Z,7Z,10Z,13Z,16Z,19Z)-OH(4)); PC(20:0/22:6(5Z,8E,10Z,13Z,15E,19Z)-2OH(7S, 17S)); PC(20:0/5-iso PGF2VI); PC(20:0/6 keto-PGF1alpha); PC(20:0/LTE4); PC(20:0/PGD1); PC(20:0/PGD2); PC(20:0/PGE1); PC(20:0/PGE2); PC(20:0/PGF1alpha); PC(20:0/PGF2alpha); PC(20:0/PGJ2); PC(20:0/TXB2); PC(20:1(11Z)/18:1(12Z)-2OH(9,10)); PC(20:1(11Z)/18:1(12Z)-O(9S,10R)); PC(20:1(11Z)/18:1(9Z)-O(12,13)); PC(20:1(11Z)/18:2(10E,12Z)+=O(9)); PC(20:1(11Z)/18:2(9Z,11E)+=O(13)); PC(20:1(11Z)/18:3(10,12,15)-OH(9)); PC(20:1(11Z)/18:3(9,11,15)-OH(13)); PC(20:1(11Z)/20:3(5Z,11Z,14Z)-O(8,9)); PC(20:1(11Z)/20:3(5Z,8Z,11Z)-O(14R,15S)); PC(20:1(11Z)/20:3(5Z,8Z,14Z)-O(11S,12R)); PC(20:1(11Z)/20:3(6,8,11)-OH(5)); PC(20:1(11Z)/20:3(8Z,11Z,14Z)-2OH(5,6)); PC(20:1(11Z)/20:3(8Z,11Z,14Z)-O(5,6)); PC(20:1(11Z)/20:4(5E,8Z,12Z,14Z)-OH(11R)); PC(20:1(11Z)/20:4(5Z,7E,11Z,14Z)-OH(9)); PC(20:1(11Z)/20:4(5Z,8Z,10E,14Z)-OH(12S)); PC(20:1(11Z)/20:4(5Z,8Z,11Z,13E)+=O(15)); PC(20:1(11Z)/20:4(5Z,8Z,11Z,13E)-OH(15S)); PC(20:1(11Z)/20:4(5Z,8Z,11Z,14Z)-OH(16R)); PC(20:1(11Z)/20:4(5Z,8Z,11Z,14Z)-OH(17)); PC(20:1(11Z)/20:4(5Z,8Z,11Z,14Z)-OH(18R)); PC(20:1(11Z)/20:4(5Z,8Z,11Z,14Z)-OH(19S)); PC(20:1(11Z)/20:4(5Z,8Z,11Z,14Z)-OH(20)); PC(20:1(11Z)/20:4(6E,8Z,11Z,13E)-2OH(5S,15S)); PC(20:1(11Z)/20:4(6E,8Z,11Z,14Z)+=O(5)); PC(20:1(11Z)/20:4(6E,8Z,11Z,14Z)-OH(5S)); PC(20:1(11Z)/20:4(6Z,8E,10E,14Z)-2OH(5S,12R)); PC(20:1(11Z)/20:4(7E,9E,11Z,13E)-3OH(5S,6R,15S)); PC(20:1(11Z)/20:4(8Z,11Z,14Z,17Z)-2OH(5S,6R)); PC(20:1(11Z)/20:5(5Z,8Z,10E,14Z,17Z)-OH(12)); PC(20:1(11Z)/20:5(5Z,8Z,11Z,14Z,16E)-OH(18)); PC(20:1(11Z)/20:5(5Z,8Z,11Z,14Z,16E)-OH(18R)); PC(20:1(11Z)/20:5(6E,8Z,11Z,14Z,17Z)-OH(5)); PC(20:1(11Z)/20:5(7Z,9Z,11E,13E,17Z)-3OH(5,6,15)); PC(20:1(11Z)/22:5(4Z,7Z,10Z,13Z,19Z)-O(16,17)); PC(20:1(11Z)/22:6(4Z,7Z,10Z,12E,16Z,19Z)-OH(14)); PC(20:1(11Z)/22:6(4Z,7Z,10Z,13E,15E,19Z)-OH(17)); PC(20:1(11Z)/22:6(4Z,7Z,11E,13Z,15E,19Z)-2OH(10S,17)); PC(20:1(11Z)/22:6(4Z,8Z,10Z,13Z,16Z,19Z)-OH(7)); PC(20:1(11Z)/22:6(5Z,7Z,10Z,13Z,16Z,19Z)-OH(4)); PC(20:1(11Z)/22:6(5Z,8E,10Z,13Z,15E,19Z)-2OH(7S, 17S)); PC(20:1(11Z)/5-iso PGF2VI); PC(20:1(11Z)/6 keto-PGF1alpha); PC(20:1(11Z)/LTE4); PC(20:1(11Z)/PGD1); PC(20:1(11Z)/PGD2); PC(20:1(11Z)/PGE1); PC(20:1(11Z)/PGE2); PC(20:1(11Z)/PGF1alpha); PC(20:1(11Z)/PGF2alpha); PC(20:1(11Z)/PGJ2); PC(20:1(11Z)/TXB2); PC(20:2(11Z,14Z)/18:1(12Z)-2OH(9,10)); PC(20:2(11Z,14Z)/18:1(12Z)-O(9S,10R)); PC(20:2(11Z,14Z)/18:1(9Z)-O(12,13)); PC(20:2(11Z,14Z)/18:2(10E,12Z)+=O(9)); PC(20:2(11Z,14Z)/18:2(9Z,11E)+=O(13)); PC(20:2(11Z,14Z)/18:3(10,12,15)-OH(9)); PC(20:2(11Z,14Z)/18:3(9,11,15)-OH(13)); PC(20:2(11Z,14Z)/20:3(5Z,11Z,14Z)-O(8,9)); PC(20:2(11Z,14Z)/20:3(5Z,8Z,11Z)-O(14R,15S)); PC(20:2(11Z,14Z)/20:3(5Z,8Z,14Z)-O(11S,12R)); PC(20:2(11Z,14Z)/20:3(6,8,11)-OH(5)); PC(20:2(11Z,14Z)/20:3(8Z,11Z,14Z)-2OH(5,6)); PC(20:2(11Z,14Z)/20:3(8Z,11Z,14Z)-O(5,6)); PC(20:2(11Z,14Z)/20:4(5E,8Z,12Z,14Z)-OH(11R)); PC(20:2(11Z,14Z)/20:4(5Z,7E,11Z,14Z)-OH(9)); PC(20:2(11Z,14Z)/20:4(5Z,8Z,10E,14Z)-OH(12S)); PC(20:2(11Z,14Z)/20:4(5Z,8Z,11Z,13E)+=O(15)); PC(20:2(11Z,14Z)/20:4(5Z,8Z,11Z,13E)-OH(15S)); PC(20:2(11Z,14Z)/20:4(5Z,8Z,11Z,14Z)-OH(16R)); PC(20:2(11Z,14Z)/20:4(5Z,8Z,11Z,14Z)-OH(17)); PC(20:2(11Z,14Z)/20:4(5Z,8Z,11Z,14Z)-OH(18R)); PC(20:2(11Z,14Z)/20:4(5Z,8Z,11Z,14Z)-OH(19S)); PC(20:2(11Z,14Z)/20:4(5Z,8Z,11Z,14Z)-OH(20)); PC(20:2(11Z,14Z)/20:4(6E,8Z,11Z,13E)-2OH(5S,15S)); PC(20:2(11Z,14Z)/20:4(6E,8Z,11Z,14Z)+=O(5)); PC(20:2(11Z,14Z)/20:4(6E,8Z,11Z,14Z)-OH(5S)); PC(20:2(11Z,14Z)/20:4(6Z,8E,10E,14Z)-2OH(5S,12R)); PC(20:2(11Z,14Z)/20:4(7E,9E,11Z,13E)-3OH(5S,6R,15S)); PC(20:2(11Z,14Z)/20:4(8Z,11Z,14Z,17Z)-2OH(5S,6R)); PC(20:2(11Z,14Z)/20:5(5Z,8Z,10E,14Z,17Z)-OH(12)); PC(20:2(11Z,14Z)/20:5(5Z,8Z,11Z,14Z,16E)-OH(18)); PC(20:2(11Z,14Z)/20:5(5Z,8Z,11Z,14Z,16E)-OH(18R)); PC(20:2(11Z,14Z)/20:5(6E,8Z,11Z,14Z,17Z)-OH(5)); PC(20:2(11Z,14Z)/20:5(7Z,9Z,11E,13E,17Z)-3OH(5,6,15)); PC(20:2(11Z,14Z)/22:5(4Z,7Z,10Z,13Z,19Z)-O(16,17)); PC(20:2(11Z,14Z)/22:6(4Z,7Z,10Z,12E,16Z,19Z)-OH(14)); PC(20:2(11Z,14Z)/22:6(4Z,7Z,10Z,13E,15E,19Z)-OH(17)); PC(20:2(11Z,14Z)/22:6(4Z,7Z,11E,13Z,15E,19Z)-2OH(10S,17)); PC(20:2(11Z,14Z)/22:6(4Z,8Z,10Z,13Z,16Z,19Z)-OH(7)); PC(20:2(11Z,14Z)/22:6(5Z,7Z,10Z,13Z,16Z,19Z)-OH(4)); PC(20:2(11Z,14Z)/22:6(5Z,8E,10Z,13Z,15E,19Z)-2OH(7S, 17S)); PC(20:2(11Z,14Z)/5-iso PGF2VI); PC(20:2(11Z,14Z)/6 keto-PGF1alpha); PC(20:2(11Z,14Z)/LTE4); PC(20:2(11Z,14Z)/PGD1); PC(20:2(11Z,14Z)/PGD2); PC(20:2(11Z,14Z)/PGE1); PC(20:2(11Z,14Z)/PGE2); PC(20:2(11Z,14Z)/PGF1alpha); PC(20:2(11Z,14Z)/PGF2alpha); PC(20:2(11Z,14Z)/PGJ2); PC(20:2(11Z,14Z)/TXB2); PC(20:3(5Z,11Z,14Z)-O(8,9)/14:0); PC(20:3(5Z,11Z,14Z)-O(8,9)/14:1(9Z)); PC(20:3(5Z,11Z,14Z)-O(8,9)/15:0); PC(20:3(5Z,11Z,14Z)-O(8,9)/16:0); PC(20:3(5Z,11Z,14Z)-O(8,9)/16:1(9Z)); PC(20:3(5Z,11Z,14Z)-O(8,9)/17:0); PC(20:3(5Z,11Z,14Z)-O(8,9)/18:0); PC(20:3(5Z,11Z,14Z)-O(8,9)/18:1(11Z)); PC(20:3(5Z,11Z,14Z)-O(8,9)/18:1(9Z)); PC(20:3(5Z,11Z,14Z)-O(8,9)/18:2(9Z,12Z)); PC(20:3(5Z,11Z,14Z)-O(8,9)/18:3(6Z,9Z,12Z)); PC(20:3(5Z,11Z,14Z)-O(8,9)/18:3(9Z,12Z,15Z)); PC(20:3(5Z,11Z,14Z)-O(8,9)/18:4(6Z,9Z,12Z,15Z)); PC(20:3(5Z,11Z,14Z)-O(8,9)/20:0); PC(20:3(5Z,11Z,14Z)-O(8,9)/20:1(11Z)); PC(20:3(5Z,11Z,14Z)-O(8,9)/20:2(11Z,14Z)); PC(20:3(5Z,11Z,14Z)-O(8,9)/20:3(8Z,11Z,14Z)); PC(20:3(5Z,11Z,14Z)-O(8,9)/20:4(5Z,8Z,11Z,14Z)); PC(20:3(5Z,11Z,14Z)-O(8,9)/20:4(8Z,11Z,14Z,17Z)); PC(20:3(5Z,11Z,14Z)-O(8,9)/20:5(5Z,8Z,11Z,14Z,17Z)); PC(20:3(5Z,11Z,14Z)-O(8,9)/22:0); PC(20:3(5Z,11Z,14Z)-O(8,9)/22:1(13Z)); PC(20:3(5Z,11Z,14Z)-O(8,9)/22:2(13Z,16Z)); PC(20:3(5Z,11Z,14Z)-O(8,9)/22:3(10Z,13Z,16Z)); PC(20:3(5Z,11Z,14Z)-O(8,9)/22:4(7Z,10Z,13Z,16Z)); PC(20:3(5Z,11Z,14Z)-O(8,9)/22:5(4Z,7Z,10Z,13Z,16Z)); PC(20:3(5Z,11Z,14Z)-O(8,9)/22:5(7Z,10Z,13Z,16Z,19Z)); PC(20:3(5Z,11Z,14Z)-O(8,9)/22:6(4Z,7Z,10Z,13Z,16Z,19Z)); PC(20:3(5Z,11Z,14Z)-O(8,9)/24:0); PC(20:3(5Z,11Z,14Z)-O(8,9)/24:1(15Z)); PC(20:3(5Z,11Z,14Z)-O(8,9)/2:0); PC(20:3(5Z,11Z,14Z)-O(8,9)/DiMe(11,3)); PC(20:3(5Z,11Z,14Z)-O(8,9)/DiMe(11,5)); PC(20:3(5Z,11Z,14Z)-O(8,9)/DiMe(13,5)); PC(20:3(5Z,11Z,14Z)-O(8,9)/DiMe(9,3)); PC(20:3(5Z,11Z,14Z)-O(8,9)/DiMe(9,5)); PC(20:3(5Z,11Z,14Z)-O(8,9)/P-16:0); PC(20:3(5Z,11Z,14Z)-O(8,9)/P-18:0); PC(20:3(5Z,11Z,14Z)-O(8,9)/P-18:1(11Z)); PC(20:3(5Z,11Z,14Z)-O(8,9)/P-18:1(9Z)); PC(20:3(5Z,8Z,11Z)-O(14R,15S)/14:0); PC(20:3(5Z,8Z,11Z)-O(14R,15S)/14:1(9Z)); PC(20:3(5Z,8Z,11Z)-O(14R,15S)/15:0); PC(20:3(5Z,8Z,11Z)-O(14R,15S)/16:0); PC(20:3(5Z,8Z,11Z)-O(14R,15S)/16:1(9Z)); PC(20:3(5Z,8Z,11Z)-O(14R,15S)/17:0); PC(20:3(5Z,8Z,11Z)-O(14R,15S)/18:0); PC(20:3(5Z,8Z,11Z)-O(14R,15S)/18:1(11Z)); PC(20:3(5Z,8Z,11Z)-O(14R,15S)/18:1(9Z)); PC(20:3(5Z,8Z,11Z)-O(14R,15S)/18:2(9Z,12Z)); PC(20:3(5Z,8Z,11Z)-O(14R,15S)/18:3(6Z,9Z,12Z)); PC(20:3(5Z,8Z,11Z)-O(14R,15S)/18:3(9Z,12Z,15Z)); PC(20:3(5Z,8Z,11Z)-O(14R,15S)/18:4(6Z,9Z,12Z,15Z)); PC(20:3(5Z,8Z,11Z)-O(14R,15S)/20:0); PC(20:3(5Z,8Z,11Z)-O(14R,15S)/20:1(11Z)); PC(20:3(5Z,8Z,11Z)-O(14R,15S)/20:2(11Z,14Z)); PC(20:3(5Z,8Z,11Z)-O(14R,15S)/20:3(5Z,8Z,11Z)); PC(20:3(5Z,8Z,11Z)-O(14R,15S)/20:3(8Z,11Z,14Z)); PC(20:3(5Z,8Z,11Z)-O(14R,15S)/20:4(5Z,8Z,11Z,14Z)); PC(20:3(5Z,8Z,11Z)-O(14R,15S)/20:4(8Z,11Z,14Z,17Z)); PC(20:3(5Z,8Z,11Z)-O(14R,15S)/20:5(5Z,8Z,11Z,14Z,17Z)); PC(20:3(5Z,8Z,11Z)-O(14R,15S)/22:0); PC(20:3(5Z,8Z,11Z)-O(14R,15S)/22:1(13Z)); PC(20:3(5Z,8Z,11Z)-O(14R,15S)/22:2(13Z,16Z)); PC(20:3(5Z,8Z,11Z)-O(14R,15S)/22:3(10Z,13Z,16Z)); PC(20:3(5Z,8Z,11Z)-O(14R,15S)/22:4(7Z,10Z,13Z,16Z)); PC(20:3(5Z,8Z,11Z)-O(14R,15S)/22:5(4Z,7Z,10Z,13Z,16Z)); PC(20:3(5Z,8Z,11Z)-O(14R,15S)/22:5(7Z,10Z,13Z,16Z,19Z)); PC(20:3(5Z,8Z,11Z)-O(14R,15S)/22:6(4Z,7Z,10Z,13Z,16Z,19Z)); PC(20:3(5Z,8Z,11Z)-O(14R,15S)/24:0); PC(20:3(5Z,8Z,11Z)-O(14R,15S)/24:1(15Z)); PC(20:3(5Z,8Z,11Z)-O(14R,15S)/2:0); PC(20:3(5Z,8Z,11Z)-O(14R,15S)/DiMe(11,3)); PC(20:3(5Z,8Z,11Z)-O(14R,15S)/DiMe(11,5)); PC(20:3(5Z,8Z,11Z)-O(14R,15S)/DiMe(13,5)); PC(20:3(5Z,8Z,11Z)-O(14R,15S)/DiMe(9,3)); PC(20:3(5Z,8Z,11Z)-O(14R,15S)/DiMe(9,5)); PC(20:3(5Z,8Z,11Z)-O(14R,15S)/P-16:0); PC(20:3(5Z,8Z,11Z)-O(14R,15S)/P-18:0); PC(20:3(5Z,8Z,11Z)-O(14R,15S)/P-18:1(11Z)); PC(20:3(5Z,8Z,11Z)-O(14R,15S)/P-18:1(9Z)); PC(20:3(5Z,8Z,11Z)/18:1(12Z)-2OH(9,10)); PC(20:3(5Z,8Z,11Z)/18:1(12Z)-O(9S,10R)); PC(20:3(5Z,8Z,11Z)/18:1(9Z)-O(12,13)); PC(20:3(5Z,8Z,11Z)/18:2(10E,12Z)+=O(9)); PC(20:3(5Z,8Z,11Z)/18:2(9Z,11E)+=O(13)); PC(20:3(5Z,8Z,11Z)/18:3(10,12,15)-OH(9)); PC(20:3(5Z,8Z,11Z)/18:3(9,11,15)-OH(13)); PC(20:3(5Z,8Z,11Z)/20:3(5Z,11Z,14Z)-O(8,9)); PC(20:3(5Z,8Z,11Z)/20:3(5Z,8Z,11Z)-O(14R,15S)); PC(20:3(5Z,8Z,11Z)/20:3(5Z,8Z,14Z)-O(11S,12R)); PC(20:3(5Z,8Z,11Z)/20:3(6,8,11)-OH(5)); PC(20:3(5Z,8Z,11Z)/20:3(8Z,11Z,14Z)-2OH(5,6)); PC(20:3(5Z,8Z,11Z)/20:3(8Z,11Z,14Z)-O(5,6)); PC(20:3(5Z,8Z,11Z)/20:4(5E,8Z,12Z,14Z)-OH(11R)); PC(20:3(5Z,8Z,11Z)/20:4(5Z,7E,11Z,14Z)-OH(9)); PC(20:3(5Z,8Z,11Z)/20:4(5Z,8Z,10E,14Z)-OH(12S)); PC(20:3(5Z,8Z,11Z)/20:4(5Z,8Z,11Z,13E)+=O(15)); PC(20:3(5Z,8Z,11Z)/20:4(5Z,8Z,11Z,13E)-OH(15S)); PC(20:3(5Z,8Z,11Z)/20:4(5Z,8Z,11Z,14Z)-OH(16R)); PC(20:3(5Z,8Z,11Z)/20:4(5Z,8Z,11Z,14Z)-OH(17)); PC(20:3(5Z,8Z,11Z)/20:4(5Z,8Z,11Z,14Z)-OH(18R)); PC(20:3(5Z,8Z,11Z)/20:4(5Z,8Z,11Z,14Z)-OH(19S)); PC(20:3(5Z,8Z,11Z)/20:4(5Z,8Z,11Z,14Z)-OH(20)); PC(20:3(5Z,8Z,11Z)/20:4(6E,8Z,11Z,13E)-2OH(5S,15S)); PC(20:3(5Z,8Z,11Z)/20:4(6E,8Z,11Z,14Z)+=O(5)); PC(20:3(5Z,8Z,11Z)/20:4(6E,8Z,11Z,14Z)-OH(5S)); PC(20:3(5Z,8Z,11Z)/20:4(6Z,8E,10E,14Z)-2OH(5S,12R)); PC(20:3(5Z,8Z,11Z)/20:4(7E,9E,11Z,13E)-3OH(5S,6R,15S)); PC(20:3(5Z,8Z,11Z)/20:4(8Z,11Z,14Z,17Z)-2OH(5S,6R)); PC(20:3(5Z,8Z,11Z)/20:5(5Z,8Z,10E,14Z,17Z)-OH(12)); PC(20:3(5Z,8Z,11Z)/20:5(5Z,8Z,11Z,14Z,16E)-OH(18)); PC(20:3(5Z,8Z,11Z)/20:5(5Z,8Z,11Z,14Z,16E)-OH(18R)); PC(20:3(5Z,8Z,11Z)/20:5(6E,8Z,11Z,14Z,17Z)-OH(5)); PC(20:3(5Z,8Z,11Z)/20:5(7Z,9Z,11E,13E,17Z)-3OH(5,6,15)); PC(20:3(5Z,8Z,11Z)/22:5(4Z,7Z,10Z,13Z,19Z)-O(16,17)); PC(20:3(5Z,8Z,11Z)/22:6(4Z,7Z,10Z,12E,16Z,19Z)-OH(14)); PC(20:3(5Z,8Z,11Z)/22:6(4Z,7Z,10Z,13E,15E,19Z)-OH(17)); PC(20:3(5Z,8Z,11Z)/22:6(4Z,7Z,11E,13Z,15E,19Z)-2OH(10S,17)); PC(20:3(5Z,8Z,11Z)/22:6(4Z,8Z,10Z,13Z,16Z,19Z)-OH(7)); PC(20:3(5Z,8Z,11Z)/22:6(5Z,7Z,10Z,13Z,16Z,19Z)-OH(4)); PC(20:3(5Z,8Z,11Z)/22:6(5Z,8E,10Z,13Z,15E,19Z)-2OH(7S, 17S)); PC(20:3(5Z,8Z,11Z)/5-iso PGF2VI); PC(20:3(5Z,8Z,11Z)/6 keto-PGF1alpha); PC(20:3(5Z,8Z,11Z)/LTE4); PC(20:3(5Z,8Z,11Z)/PGD1); PC(20:3(5Z,8Z,11Z)/PGD2); PC(20:3(5Z,8Z,11Z)/PGE1); PC(20:3(5Z,8Z,11Z)/PGE2); PC(20:3(5Z,8Z,11Z)/PGF1alpha); PC(20:3(5Z,8Z,11Z)/PGF2alpha); PC(20:3(5Z,8Z,11Z)/PGJ2); PC(20:3(5Z,8Z,11Z)/TXB2); PC(20:3(5Z,8Z,14Z)-O(11S,12R)/14:0); PC(20:3(5Z,8Z,14Z)-O(11S,12R)/14:1(9Z)); PC(20:3(5Z,8Z,14Z)-O(11S,12R)/15:0); PC(20:3(5Z,8Z,14Z)-O(11S,12R)/16:0); PC(20:3(5Z,8Z,14Z)-O(11S,12R)/16:1(9Z)); PC(20:3(5Z,8Z,14Z)-O(11S,12R)/17:0); PC(20:3(5Z,8Z,14Z)-O(11S,12R)/18:0); PC(20:3(5Z,8Z,14Z)-O(11S,12R)/18:1(11Z)); PC(20:3(5Z,8Z,14Z)-O(11S,12R)/18:1(9Z)); PC(20:3(5Z,8Z,14Z)-O(11S,12R)/18:2(9Z,12Z)); PC(20:3(5Z,8Z,14Z)-O(11S,12R)/18:3(6Z,9Z,12Z)); PC(20:3(5Z,8Z,14Z)-O(11S,12R)/18:3(9Z,12Z,15Z)); PC(20:3(5Z,8Z,14Z)-O(11S,12R)/18:4(6Z,9Z,12Z,15Z)); PC(20:3(5Z,8Z,14Z)-O(11S,12R)/20:0); PC(20:3(5Z,8Z,14Z)-O(11S,12R)/20:1(11Z)); PC(20:3(5Z,8Z,14Z)-O(11S,12R)/20:2(11Z,14Z)); PC(20:3(5Z,8Z,14Z)-O(11S,12R)/20:3(5Z,8Z,11Z)); PC(20:3(5Z,8Z,14Z)-O(11S,12R)/20:3(8Z,11Z,14Z)); PC(20:3(5Z,8Z,14Z)-O(11S,12R)/20:4(5Z,8Z,11Z,14Z)); PC(20:3(5Z,8Z,14Z)-O(11S,12R)/20:4(8Z,11Z,14Z,17Z)); PC(20:3(5Z,8Z,14Z)-O(11S,12R)/20:5(5Z,8Z,11Z,14Z,17Z)); PC(20:3(5Z,8Z,14Z)-O(11S,12R)/22:0); PC(20:3(5Z,8Z,14Z)-O(11S,12R)/22:1(13Z)); PC(20:3(5Z,8Z,14Z)-O(11S,12R)/22:2(13Z,16Z)); PC(20:3(5Z,8Z,14Z)-O(11S,12R)/22:3(10Z,13Z,16Z)); PC(20:3(5Z,8Z,14Z)-O(11S,12R)/22:4(7Z,10Z,13Z,16Z)); PC(20:3(5Z,8Z,14Z)-O(11S,12R)/22:5(4Z,7Z,10Z,13Z,16Z)); PC(20:3(5Z,8Z,14Z)-O(11S,12R)/22:5(7Z,10Z,13Z,16Z,19Z)); PC(20:3(5Z,8Z,14Z)-O(11S,12R)/22:6(4Z,7Z,10Z,13Z,16Z,19Z)); PC(20:3(5Z,8Z,14Z)-O(11S,12R)/24:0); PC(20:3(5Z,8Z,14Z)-O(11S,12R)/24:1(15Z)); PC(20:3(5Z,8Z,14Z)-O(11S,12R)/2:0); PC(20:3(5Z,8Z,14Z)-O(11S,12R)/DiMe(11,3)); PC(20:3(5Z,8Z,14Z)-O(11S,12R)/DiMe(11,5)); PC(20:3(5Z,8Z,14Z)-O(11S,12R)/DiMe(13,5)); PC(20:3(5Z,8Z,14Z)-O(11S,12R)/DiMe(9,3)); PC(20:3(5Z,8Z,14Z)-O(11S,12R)/DiMe(9,5)); PC(20:3(5Z,8Z,14Z)-O(11S,12R)/P-16:0); PC(20:3(5Z,8Z,14Z)-O(11S,12R)/P-18:0); PC(20:3(5Z,8Z,14Z)-O(11S,12R)/P-18:1(11Z)); PC(20:3(5Z,8Z,14Z)-O(11S,12R)/P-18:1(9Z)); PC(20:3(6,8,11)-OH(5)/14:0); PC(20:3(6,8,11)-OH(5)/14:1(9Z)); PC(20:3(6,8,11)-OH(5)/15:0); PC(20:3(6,8,11)-OH(5)/16:0); PC(20:3(6,8,11)-OH(5)/16:1(9Z)); PC(20:3(6,8,11)-OH(5)/17:0); PC(20:3(6,8,11)-OH(5)/18:0); PC(20:3(6,8,11)-OH(5)/18:1(11Z)); PC(20:3(6,8,11)-OH(5)/18:1(9Z)); PC(20:3(6,8,11)-OH(5)/18:2(9Z,12Z)); PC(20:3(6,8,11)-OH(5)/18:3(6Z,9Z,12Z)); PC(20:3(6,8,11)-OH(5)/18:3(9Z,12Z,15Z)); PC(20:3(6,8,11)-OH(5)/18:4(6Z,9Z,12Z,15Z)); PC(20:3(6,8,11)-OH(5)/20:0); PC(20:3(6,8,11)-OH(5)/20:1(11Z)); PC(20:3(6,8,11)-OH(5)/20:2(11Z,14Z)); PC(20:3(6,8,11)-OH(5)/20:3(5Z,8Z,11Z)); PC(20:3(6,8,11)-OH(5)/20:3(8Z,11Z,14Z)); PC(20:3(6,8,11)-OH(5)/20:4(5Z,8Z,11Z,14Z)); PC(20:3(6,8,11)-OH(5)/20:4(8Z,11Z,14Z,17Z)); PC(20:3(6,8,11)-OH(5)/20:5(5Z,8Z,11Z,14Z,17Z)); PC(20:3(6,8,11)-OH(5)/22:0); PC(20:3(6,8,11)-OH(5)/22:1(13Z)); PC(20:3(6,8,11)-OH(5)/22:2(13Z,16Z)); PC(20:3(6,8,11)-OH(5)/22:3(10Z,13Z,16Z)); PC(20:3(6,8,11)-OH(5)/22:4(7Z,10Z,13Z,16Z)); PC(20:3(6,8,11)-OH(5)/22:5(4Z,7Z,10Z,13Z,16Z)); PC(20:3(6,8,11)-OH(5)/22:5(7Z,10Z,13Z,16Z,19Z)); PC(20:3(6,8,11)-OH(5)/22:6(4Z,7Z,10Z,13Z,16Z,19Z)); PC(20:3(6,8,11)-OH(5)/24:0); PC(20:3(6,8,11)-OH(5)/24:1(15Z)); PC(20:3(6,8,11)-OH(5)/2:0); PC(20:3(6,8,11)-OH(5)/DiMe(11,3)); PC(20:3(6,8,11)-OH(5)/DiMe(11,5)); PC(20:3(6,8,11)-OH(5)/DiMe(13,5)); PC(20:3(6,8,11)-OH(5)/DiMe(9,3)); PC(20:3(6,8,11)-OH(5)/DiMe(9,5)); PC(20:3(6,8,11)-OH(5)/P-16:0); PC(20:3(6,8,11)-OH(5)/P-18:0); PC(20:3(6,8,11)-OH(5)/P-18:1(11Z)); PC(20:3(6,8,11)-OH(5)/P-18:1(9Z)); PC(20:3(8Z,11Z,14Z)-2OH(5,6)/14:0); PC(20:3(8Z,11Z,14Z)-2OH(5,6)/14:1(9Z)); PC(20:3(8Z,11Z,14Z)-2OH(5,6)/15:0); PC(20:3(8Z,11Z,14Z)-2OH(5,6)/16:0); PC(20:3(8Z,11Z,14Z)-2OH(5,6)/16:1(9Z)); PC(20:3(8Z,11Z,14Z)-2OH(5,6)/17:0); PC(20:3(8Z,11Z,14Z)-2OH(5,6)/18:0); PC(20:3(8Z,11Z,14Z)-2OH(5,6)/18:1(11Z)); PC(20:3(8Z,11Z,14Z)-2OH(5,6)/18:1(9Z)); PC(20:3(8Z,11Z,14Z)-2OH(5,6)/18:2(9Z,12Z)); PC(20:3(8Z,11Z,14Z)-2OH(5,6)/18:3(6Z,9Z,12Z)); PC(20:3(8Z,11Z,14Z)-2OH(5,6)/18:3(9Z,12Z,15Z)); PC(20:3(8Z,11Z,14Z)-2OH(5,6)/18:4(6Z,9Z,12Z,15Z)); PC(20:3(8Z,11Z,14Z)-2OH(5,6)/20:0); PC(20:3(8Z,11Z,14Z)-2OH(5,6)/20:1(11Z)); PC(20:3(8Z,11Z,14Z)-2OH(5,6)/20:2(11Z,14Z)); PC(20:3(8Z,11Z,14Z)-2OH(5,6)/20:3(5Z,8Z,11Z)); PC(20:3(8Z,11Z,14Z)-2OH(5,6)/20:3(8Z,11Z,14Z)); PC(20:3(8Z,11Z,14Z)-2OH(5,6)/20:4(5Z,8Z,11Z,14Z)); PC(20:3(8Z,11Z,14Z)-2OH(5,6)/20:4(8Z,11Z,14Z,17Z)); PC(20:3(8Z,11Z,14Z)-2OH(5,6)/20:5(5Z,8Z,11Z,14Z,17Z)); PC(20:3(8Z,11Z,14Z)-2OH(5,6)/22:0); PC(20:3(8Z,11Z,14Z)-2OH(5,6)/22:1(13Z)); PC(20:3(8Z,11Z,14Z)-2OH(5,6)/22:2(13Z,16Z)); PC(20:3(8Z,11Z,14Z)-2OH(5,6)/22:3(10Z,13Z,16Z)); PC(20:3(8Z,11Z,14Z)-2OH(5,6)/22:4(7Z,10Z,13Z,16Z)); PC(20:3(8Z,11Z,14Z)-2OH(5,6)/22:5(4Z,7Z,10Z,13Z,16Z)); PC(20:3(8Z,11Z,14Z)-2OH(5,6)/22:5(7Z,10Z,13Z,16Z,19Z)); PC(20:3(8Z,11Z,14Z)-2OH(5,6)/22:6(4Z,7Z,10Z,13Z,16Z,19Z)); PC(20:3(8Z,11Z,14Z)-2OH(5,6)/24:0); PC(20:3(8Z,11Z,14Z)-2OH(5,6)/24:1(15Z)); PC(20:3(8Z,11Z,14Z)-2OH(5,6)/2:0); PC(20:3(8Z,11Z,14Z)-2OH(5,6)/DiMe(11,3)); PC(20:3(8Z,11Z,14Z)-2OH(5,6)/DiMe(11,5)); PC(20:3(8Z,11Z,14Z)-2OH(5,6)/DiMe(13,5)); PC(20:3(8Z,11Z,14Z)-2OH(5,6)/DiMe(9,3)); PC(20:3(8Z,11Z,14Z)-2OH(5,6)/DiMe(9,5)); PC(20:3(8Z,11Z,14Z)-2OH(5,6)/P-16:0); PC(20:3(8Z,11Z,14Z)-2OH(5,6)/P-18:0); PC(20:3(8Z,11Z,14Z)-2OH(5,6)/P-18:1(11Z)); PC(20:3(8Z,11Z,14Z)-2OH(5,6)/P-18:1(9Z)); PC(20:3(8Z,11Z,14Z)-O(5,6)/14:0); PC(20:3(8Z,11Z,14Z)-O(5,6)/14:1(9Z)); PC(20:3(8Z,11Z,14Z)-O(5,6)/15:0); PC(20:3(8Z,11Z,14Z)-O(5,6)/16:0); PC(20:3(8Z,11Z,14Z)-O(5,6)/16:1(9Z)); PC(20:3(8Z,11Z,14Z)-O(5,6)/17:0); PC(20:3(8Z,11Z,14Z)-O(5,6)/18:0); PC(20:3(8Z,11Z,14Z)-O(5,6)/18:1(11Z)); PC(20:3(8Z,11Z,14Z)-O(5,6)/18:1(9Z)); PC(20:3(8Z,11Z,14Z)-O(5,6)/18:2(9Z,12Z)); PC(20:3(8Z,11Z,14Z)-O(5,6)/18:3(6Z,9Z,12Z)); PC(20:3(8Z,11Z,14Z)-O(5,6)/18:3(9Z,12Z,15Z)); PC(20:3(8Z,11Z,14Z)-O(5,6)/18:4(6Z,9Z,12Z,15Z)); PC(20:3(8Z,11Z,14Z)-O(5,6)/20:0); PC(20:3(8Z,11Z,14Z)-O(5,6)/20:1(11Z)); PC(20:3(8Z,11Z,14Z)-O(5,6)/20:2(11Z,14Z)); PC(20:3(8Z,11Z,14Z)-O(5,6)/20:3(5Z,8Z,11Z)); PC(20:3(8Z,11Z,14Z)-O(5,6)/20:3(8Z,11Z,14Z)); PC(20:3(8Z,11Z,14Z)-O(5,6)/20:4(5Z,8Z,11Z,14Z)); PC(20:3(8Z,11Z,14Z)-O(5,6)/20:4(8Z,11Z,14Z,17Z)); PC(20:3(8Z,11Z,14Z)-O(5,6)/20:5(5Z,8Z,11Z,14Z,17Z)); PC(20:3(8Z,11Z,14Z)-O(5,6)/22:0); PC(20:3(8Z,11Z,14Z)-O(5,6)/22:1(13Z)); PC(20:3(8Z,11Z,14Z)-O(5,6)/22:2(13Z,16Z)); PC(20:3(8Z,11Z,14Z)-O(5,6)/22:3(10Z,13Z,16Z)); PC(20:3(8Z,11Z,14Z)-O(5,6)/22:4(7Z,10Z,13Z,16Z)); PC(20:3(8Z,11Z,14Z)-O(5,6)/22:5(4Z,7Z,10Z,13Z,16Z)); PC(20:3(8Z,11Z,14Z)-O(5,6)/22:5(7Z,10Z,13Z,16Z,19Z)); PC(20:3(8Z,11Z,14Z)-O(5,6)/22:6(4Z,7Z,10Z,13Z,16Z,19Z)); PC(20:3(8Z,11Z,14Z)-O(5,6)/24:0); PC(20:3(8Z,11Z,14Z)-O(5,6)/24:1(15Z)); PC(20:3(8Z,11Z,14Z)-O(5,6)/2:0); PC(20:3(8Z,11Z,14Z)-O(5,6)/DiMe(11,3)); PC(20:3(8Z,11Z,14Z)-O(5,6)/DiMe(11,5)); PC(20:3(8Z,11Z,14Z)-O(5,6)/DiMe(13,5)); PC(20:3(8Z,11Z,14Z)-O(5,6)/DiMe(9,3)); PC(20:3(8Z,11Z,14Z)-O(5,6)/DiMe(9,5)); PC(20:3(8Z,11Z,14Z)-O(5,6)/P-16:0); PC(20:3(8Z,11Z,14Z)-O(5,6)/P-18:0); PC(20:3(8Z,11Z,14Z)-O(5,6)/P-18:1(11Z)); PC(20:3(8Z,11Z,14Z)-O(5,6)/P-18:1(9Z)); PC(20:3(8Z,11Z,14Z)/18:1(12Z)-2OH(9,10)); PC(20:3(8Z,11Z,14Z)/18:1(12Z)-O(9S,10R)); PC(20:3(8Z,11Z,14Z)/18:1(9Z)-O(12,13)); PC(20:3(8Z,11Z,14Z)/18:2(10E,12Z)+=O(9))

Protein: Phospholipid scramblase 3 (gene PLSCR3, UniProt Q9NRY6, HMDBP07295, locus 17p13.1); also called Ca(2+)-dependent phospholipid scramblase 3, PL scramblase 3 (part 6 of 12)